Pyrimidine metabolism in Alloscardovia omnicolens
Subsystem of 419015.54 (emmamglass/ProbioticsAndWomensHealth), a genome-scale metabolic model of Alloscardovia omnicolens. It holds 30 reactions and 36 genes.
The model file names no subsystems; reactions are grouped by the subsystem or pathway that their identifiers have in BiGG, VMH, KEGG or MetaCyc, so a group may be only a fragment of its pathway.
The model names genes by KEGG entries, such as cmed:FE773_04890. These are probably homologs, not this organism's own genes.

1. CARBPSYN-RXN (rxn38060_c), EC 6.3.5.5
   L-Glutamine + H2CO3 + H2O + 2 ATP => L-Glutamate + Carbamoylphosphate + 2 ADP + Phosphate + 2 H+  (cytosol)
   Genes: cmed:FE773_04890 or bbi:BBIF_1245 or blm:BLLJ_1378 or haxi:HAALTHF_04080n

2. ASPCARBTRANS-RXN (rxn35448_c), EC 2.1.3.2
   L-Aspartate + Carbamoylphosphate => Phosphate + H+ + N-Carbamoyl-L-aspartate  (cytosol)
   Genes: bsca:BBSC_1268 or bbp:BBPR_0938

3. Dihydroorotase (rxn35449_c), EC 3.5.2.3
   N-Carbamoyl-L-aspartate + H+ <=> H2O + S-Dihydroorotate  (cytosol)
   Genes: bcho:BcFMB_06925

4. (S)-Dihydroorotate:Nad+ Oxidoreductase (rxn01361_c), EC 1.3.1.14, 1.3.3.2
   S-Dihydroorotate + NAD <=> Orotate + NADH + H+  (cytosol)
   Genes: tsu:Tresu_2513 or pdo:PSDT_0831 or bbp:BBPR_0215

5. (S)-dihydroorotate:quinone oxidoreductase (rxn31423_c), EC 1.3.5.2
   Chinone + S-Dihydroorotate <=> Quinol + Orotate  (cytosol)
   Genes: bka:AH68_08320

6. OPRT (rxn38243_c), EC 2.4.2.10
   PPi + H+ + Orotidylic acid <=> PRPP + Orotate  (cytosol)
   Genes: bgx:ESN35_05180 or pdo:PSDT_1037

7. UMP diphosphorylase (rxn29942_c), EC 2.4.2.9
   Uracil + PRPP => PPi + H+ + UMP  (cytosol)
   Genes: sij:SCIP_0050

8. Ump Kinase (rxn32095_c), EC 2.7.4.14, 2.7.4.22, 2.7.4.4
   ATP + H+ + UMP <=> ADP + UDP  (cytosol)
   Genes: cez:CBP52_04875 or blo:BL1505

9. Rxnqt-4150 (rxn31059_c), EC 3.1.3.5
   H2O + UMP => Uridine + Phosphate  (cytosol)
   Genes: bpsc:BBPC_1832 or bih:BIP78_1623 or ibu:IB211_02953c

10. Cytidylate Kinase (rxn27766_c), EC 2.7.4.14, 2.7.4.25
   ATP + CMP + H+ <=> ADP + CDP  (cytosol)
   Genes: cez:CBP52_04875

11. 2'-Deoxycytidine diphosphate:oxidized-thioredoxin 2'-oxidoreductase (rxn30430_c), EC 1.17.4.1
   CDP + trdrd <=> dCDP + H2O + trdox  (cytosol)
   Genes: ths:TES1_0017 or bast:BAST_1383 or jpo:G7058_09485 or bsca:BBSC_0203

12. Cytidylate Kinase (rxn28376_c), EC 2.7.4.14, 2.7.4.25
   dCMP + ATP + H+ <=> ADP + dCDP  (cytosol)
   Genes: cez:CBP52_04875

13. 2'-Deoxyuridine 5'-diphosphate:oxidized-thioredoxin (rxn30431_c), EC 1.17.4.1
   trdrd + UDP <=> dUDP + trdox + H2O  (cytosol)
   Genes: ths:TES1_0017 or bast:BAST_1383 or jpo:G7058_09485 or bsca:BBSC_0203

14. ATP:dUMP phosphotransferase (rxn30447_c), EC 2.7.4.4, 2.7.4.9
   ATP + H+ + dUMP <=> ADP + dUDP  (cytosol)
   Genes: sij:SCIP_1292

15. Atp:Dudp Phosphotransferase (rxn01678_c), EC 2.7.4.6
   ATP + dUDP <=> ADP + dUTP  (cytosol)

16. Dutp Pyrophosphatase (rxn32257_c), EC 3.6.1.19, 3.6.1.23
   dUTP + H2O => dUMP + PPi + 2 H+  (cytosol)
   Genes: cst:CLOST_0588 or bsca:BBSC_2157 or bka:AH68_06960

17. 5'-Nucleotidase (Dump) (rxn29956_c), EC 3.1.3.5
   H2O + dUMP => Deoxyuridine + Phosphate  (cytosol)
   Genes: bpsc:BBPC_1832 or bih:BIP78_1623 or ibu:IB211_02953c

18. 5,10-Methylenetetrahydrofolate:dUMP C-methyltransferase (rxn32556_c), EC 2.1.1.45
   5-10-Methylenetetrahydrofolate + dUMP => dTMP + Dihydrofolate  (cytosol)
   Genes: bni:BANAN_02385

19. Thymidylate Kinase (rxn33672_c), EC 2.7.4.12, 2.7.4.13, 2.7.4.9
   dTMP + ATP + H+ <=> dTDP + ADP  (cytosol)
   Genes: sij:SCIP_1292

20. 5'-nucleotidase (dTMP) (rxn29955_c), EC 3.1.3.35, 3.1.3.5
   H2O + dTMP => Thymidine + Phosphate  (cytosol)
   Genes: bpsc:BBPC_1832 or bih:BIP78_1623 or ibu:IB211_02953c

21. Dctp Deaminase (rxn32567_c), EC 3.5.4.13
   dCTP + H2O + H+ <=> NH3 + dUTP  (cytosol)
   Genes: bad:BAD_1580

22. Thioredoxin Reductase (Nadph) (rxn32758_c), EC 1.6.4.5, 1.8.1.9
   NADPH + H+ + trdox <=> NADP + trdrd  (cytosol)
   Genes: bsca:BBSC_2564 or tfa:BW733_11380

23. ODCase (rxn38244_c), EC 4.1.1.23
   Orotidylic acid + H+ => CO2 + UMP  (cytosol)
   Genes: pdo:PSDT_0833

24. P1,P4-Bis(5'-Uridyl)-Tetraphosphate Uridylohydrolase (rxn00714_c), EC 3.6.1.17
   UppppU + H2O => UTP + H+ + UMP  (cytosol)
   Genes: pyw:PYWP30_01139 or ruk:A4V00_00475

25. CTP aminohydrolase (rxn00407_c), EC 3.5.4.13
   H2O + CTP + H+ <=> NH3 + UTP  (cytosol)
   Genes: bad:BAD_1580

26. CTP synthase (rxn33242_c), EC 6.3.4.2
   H2O + ATP + L-Glutamine + UTP => ADP + Phosphate + L-Glutamate + CTP + 2 H+  (cytosol)
   Genes: sij:SCIP_0599

27. Utp:Ammonia Ligase (Adp-Forming) (rxn32058_c), EC 6.3.4.2
   ATP + NH3 + UTP => ADP + Phosphate + CTP + 2 H+  (cytosol)
   Genes: sij:SCIP_0599

28. 5'-Nucleotidase (Dcmp) (rxn29952_c), EC 3.1.3.-, 3.1.3.5
   H2O + dCMP => Deoxycytidine + Phosphate  (cytosol)
   Genes: bpsc:BBPC_1832 or bih:BIP78_1623 or ibu:IB211_02953c

29. Cytidine-5'-Monophosphate Phosphohydrolase (rxn32982_c), EC 3.1.3.5, 3.1.3.91
   H2O + CMP => Cytidine + Phosphate  (cytosol)
   Genes: bpsc:BBPC_1832 or bih:BIP78_1623 or ibu:IB211_02953c

30. Cytidine-5'-Monophosphate Phosphoribohydrolase (rxn15049_c), EC 3.2.2.10
   H2O + CMP <=> Cytosine + alpha-D-Ribose 5-phosphate  (cytosol)
   Genes: phei:NCTC12003_03069

Genes: cmed:FE773_04890, bbi:BBIF_1245, blm:BLLJ_1378, haxi:HAALTHF_04080n, tsu:Tresu_2513, pdo:PSDT_0831, bbp:BBPR_0215, bka:AH68_08320, ths:TES1_0017, bast:BAST_1383, jpo:G7058_09485, bsca:BBSC_0203, cst:CLOST_0588, bsca:BBSC_2157, bka:AH68_06960, cez:CBP52_04875, blo:BL1505, sij:SCIP_1292, pdo:PSDT_0833, bcho:BcFMB_06925, pyw:PYWP30_01139, ruk:A4V00_00475, bgx:ESN35_05180, pdo:PSDT_1037, bsca:BBSC_2564, tfa:BW733_11380, bpsc:BBPC_1832, bih:BIP78_1623, ibu:IB211_02953c, bsca:BBSC_1268, bbp:BBPR_0938, sij:SCIP_0050, bad:BAD_1580, sij:SCIP_0599, phei:NCTC12003_03069, bni:BANAN_02385